One subsystem of Lactobacillus helveticus strain KLDS1.8701 (Tjmoutinho/Lactobacillus), a genome-scale metabolic model of Lactobacillus helveticus: 8 reactions and 8 genes.
The model file names no subsystems; reactions are grouped by the subsystem or pathway that their identifiers have in BiGG, VMH, KEGG or MetaCyc, so a group may be only a fragment of its pathway.

reaction | equation | compartment | EC | gene rule | PMID
Succinate-semialdehyde:NADP+ oxidoreductase | H2O + NADP + 4-Oxobutanoate => NADPH + Succinate + 2 H+ | cytosol | 1.2.1.16, 1.2.1.79 | 1587_._22_._peg_._2135 | -
N-Acetyl-L-aspartate amidohydrolase | H2O + N-Acetyl-L-aspartate <=> Acetate + L-Aspartate | cytosol | 3.5.1.15 | 1587_._22_._peg_._1611 | -
L-aspartate:L-glutamine amido-ligase (AMP-forming) | H2O + ATP + L-Aspartate + L-Glutamine => PPi + AMP + L-Glutamate + 2 H+ + L-Asparagine | cytosol | 6.3.5.4 | 1587_._22_._peg_._396 | -
L-Glutamate:ammonia ligase (ADP-forming) | ATP + NH3 + L-Glutamate => ADP + Phosphate + L-Glutamine + H+ | cytosol | 6.3.1.2 | 1587_._22_._peg_._902 | -
L-Aspartate:2-oxoglutarate aminotransferase | 2-Oxoglutarate + L-Aspartate <=> L-Glutamate + Oxaloacetate | cytosol | 2.6.1.1 | 1587_._22_._peg_._1797 or 1587_._22_._peg_._1798 | -
L-Aspartate:ammonia ligase (AMP-forming) | ATP + NH3 + L-Aspartate => PPi + AMP + 2 H+ + L-Asparagine | cytosol | 6.3.1.1, 6.3.5.4 | 1587_._22_._peg_._86 | -
Succinate-semialdehyde:NAD+ oxidoreductase | H2O + NAD + 4-Oxobutanoate => NADH + Succinate + 2 H+ | cytosol | 1.2.1.16, 1.2.1.24 | 1587_._22_._peg_._2135 | -
Carbon-dioxide:ammonia ligase (ADP-forming,carbamate-phosphorylating) | H2O + 2 ATP + CO2 + NH3 <=> 2 ADP + Phosphate + 3 H+ + Carbamoylphosphate | cytosol | 6.3.4.16, 6.3.4.16- | 1587_._22_._peg_._471 | -

Genes: 1587_._22_._peg_._2135, 1587_._22_._peg_._396, 1587_._22_._peg_._1611, 1587_._22_._peg_._86, 1587_._22_._peg_._902, 1587_._22_._peg_._471, 1587_._22_._peg_._1797, 1587_._22_._peg_._1798

Subsystem: Alanine, aspartate and glutamate metabolism